Citric acid cycle in Enterococcus faecium E0120
Subsystem of AGORA2 Enterococcus faecium E0120, a genome-scale metabolic model of Enterococcus faecium E0120, version 2.01. It holds 7 reactions and 6 genes.

1. Malate Dehydrogenase, EC 1.1.1.299, 1.1.1.37
   L-malate + NAD+ <=> H+ + NADH + Oxaloacetate  (cytosol)
   Genes: 1138881.3.2539_38.peg or 1138881.3.455_38.peg
   Rhea 21435; KEGG R00342; MetaNetX MNXR101439

2. phosphoenolpyruvate carboxykinase, EC 4.1.1.49
   ATP + Oxaloacetate <=> ADP + CO2 + Phosphoenolpyruvate  (cytosol)
   Genes: OGA_RS12730
   MetaNetX MNXR4383

3. malic enzyme (NAD), EC 1.1.1.38
   L-malate + NAD+ => CO2 + NADH + Pyruvate  (cytosol)
   Genes: OGA_RS11720
   MetaNetX MNXR3470

4. fumarate reductase, EC 1.3.99.1
   Fumarate + Menaquinol 8 => Menaquinone 8 + Succinate  (cytosol)
   Genes: 1138881.3.1157_22.peg
   MetaNetX MNXR26704

5. succinate dehydrogenase, EC 1.3.5.2
   FAD + Succinate <=> FADH2 + Fumarate  (cytosol)
   Genes: OGA_RS11880
   MetaNetX MNXR82874

6. fumarate reductase, EC 1.3.99.1
   2-Demethylmenaquinol 8 + Fumarate => 2-Demethylmenaquinone 8 + Succinate  (cytosol)
   Genes: 1138881.3.1157_22.peg
   MetaNetX MNXR69006

7. fumarate reductase, EC 1.3.99.1
   Fumarate + Ubiquinol-8 => Ubiquinone-8 + Succinate  (cytosol)